pyrimidine deoxyribonucleotide phosphorylation in an organism or community that the file does not name
Subsystem of GCA_014931415.1 (dienerlab/2026_strain_course), a genome-scale metabolic model of an organism or community that the file does not name. It holds 20 reactions and 6 genes.

1. ATP:2'-deoxy-5-hydroxymethylcytidine-5'-diphosphate phosphotransferase (rxn00107_c0), EC 2.7.4.6
   ATP + 2'-Deoxy-5-hydroxymethylcytidine-5'-diphosphate <=> ADP + 2'-Deoxy-5-hydroxymethylcytidine-5'-triphosphate  (cytosol)
   Genes: CP063121_1_237 or CP063121_1_74

2. ATP:5-hydroxymethyldeoxycytidylate phosphotransferase (rxn00108_c0), EC 2.7.4.12, 2.7.4.13, 2.7.4.9
   ADP + 2'-Deoxy-5-hydroxymethylcytidine-5'-diphosphate <=> H+ + ATP + 5-Hydroxymethyldeoxycytidylate  (cytosol)
   Genes: CP063121_1_1815 or CP063121_1_556

3. ATP:UDP phosphotransferase (rxn00117_c0), EC 2.7.4.6
   ATP + UDP <=> ADP + UTP  (cytosol)
   Genes: CP063121_1_237 or CP063121_1_74

4. ATP:UMP phosphotransferase (rxn00119_c0), EC 2.7.4.22, 2.7.4.14
   H+ + ATP + UMP <=> ADP + UDP  (cytosol)
   Genes: CP063121_1_1580 or CP063121_1_900

5. ATP:GDP phosphotransferase (rxn00237_c0), EC 2.7.4.6
   ATP + GDP <=> ADP + GTP  (cytosol)
   Genes: CP063121_1_237 or CP063121_1_74

6. ATP:nucleoside-diphosphate phosphotransferase (rxn00238_c0), EC 2.7.4.6
   ATP + NDP <=> ADP + NTP  (cytosol)
   Genes: CP063121_1_237 or CP063121_1_74

7. ATP:CMP phosphotransferase (rxn00364_c0), EC 2.7.4.22, 2.7.4.14
   H+ + ATP + CMP => ADP + CDP  (cytosol)
   Genes: CP063121_1_1580 or CP063121_1_900

8. ATP:CDP phosphotransferase (rxn00409_c0), EC 2.7.4.6
   ATP + CDP <=> ADP + CTP  (cytosol)
   Genes: CP063121_1_237 or CP063121_1_74

9. ATP:IDP phosphotransferase (rxn00515_c0), EC 2.7.4.6
   ATP + IDP <=> ADP + ITP  (cytosol)
   Genes: CP063121_1_237 or CP063121_1_74

10. ATP:dADP phosphotransferase (rxn00839_c0), EC 2.7.4.6
   ATP + dADP <=> ADP + dATP  (cytosol)
   Genes: CP063121_1_237 or CP063121_1_74

11. ATP:dCMP phosphotransferase (rxn01219_c0), EC 2.7.4.22, 2.7.4.14
   H+ + ATP + dCMP <=> ADP + dCDP  (cytosol)
   Genes: CP063121_1_1580 or CP063121_1_900

12. ATP:dCDP phosphotransferase (rxn01673_c0), EC 2.7.4.6
   ATP + dCDP <=> ADP + dCTP  (cytosol)
   Genes: CP063121_1_237 or CP063121_1_74

13. ATP:(d)GMP phosphotransferase (rxn01509_c0), EC 2.7.4.8
   H+ + ATP + dGMP <=> ADP + dGDP  (cytosol)
   Genes: CP063121_1_1815 or CP063121_1_556

14. ATP:dGDP phosphotransferase (rxn01353_c0), EC 2.7.4.6
   ATP + dGDP <=> ADP + dGTP  (cytosol)
   Genes: CP063121_1_237 or CP063121_1_74

15. ATP:dTMP phosphotransferase (rxn01513_c0), EC 2.7.4.12, 2.7.4.13, 2.7.4.9
   H+ + ATP + dTMP <=> ADP + dTDP  (cytosol)
   Genes: CP063121_1_1815 or CP063121_1_556

16. ATP:dTDP phosphotransferase (rxn01512_c0), EC 2.7.4.6
   ATP + dTDP <=> ADP + TTP  (cytosol)
   Genes: CP063121_1_237 or CP063121_1_74

17. ATP:dUMP phosphotransferase (rxn01517_c0), EC 2.7.4.12, 2.7.4.13, 2.7.4.9
   H+ + ATP + dUMP <=> ADP + dUDP  (cytosol)
   Genes: CP063121_1_556

18. ATP:dUDP phosphotransferase (rxn01678_c0), EC 2.7.4.6
   ATP + dUDP <=> ADP + dUTP  (cytosol)
   Genes: CP063121_1_237 or CP063121_1_74

19. ATP:dIDP phosphotransferase (rxn02517_c0), EC 2.7.4.6
   ATP + dIDP <=> ADP + dITP  (cytosol)
   Genes: CP063121_1_237 or CP063121_1_74

20. ATP:deoxynucleoside-phosphate phosphotransferase (rxn06630_c0), EC 2.7.4.25, 2.7.4.14, 2.7.4.13
   ATP + Deoxynucleoside phosphate <=> ADP + Deoxynucleoside diphosphate  (cytosol)
   Genes: CP063121_1_1580 or CP063121_1_1815 or CP063121_1_556